Nitrotoluene degradation in Methanobrevibacter smithii 2 (metagenomic species pangenome msp_0924)
Subsystem of Gut microbiome atlas model msp_0924, a genome-scale metabolic model of Methanobrevibacter smithii 2 (metagenomic species pangenome msp_0924). It holds 3 reactions.
The model file names no subsystems; reactions are grouped by the subsystem or pathway that their identifiers have in BiGG, VMH, KEGG or MetaCyc, so a group may be only a fragment of its pathway.

1. rxn07804, EC 1.-.-.-
   2 NADPH + 2 H+ + Trinitrotoluene → H2O + 2 NADP + 4-Hydroxylamino-2,6-dinitrotoluene  (cytosol)

2. rxn07807, EC 1.-.-.-
   2 NADH + 2 H+ + Trinitrotoluene → H2O + 2 NAD + 4-Hydroxylamino-2,6-dinitrotoluene  (cytosol)

3. rxn07832, EC 1.-.-.-
   2 NADH + 2 H+ + Trinitrotoluene ⇌ H2O + 2 NAD + 2-Hydroxylamino-4,6-dinitrotoluene  (cytosol)